output_pathwaytools_CFT073 (PaulineGHG/aucomana): (S)-lactate fermentation to propanoate, acetate and hydrogen
Organism: an organism or community that the file does not name
7 reactions and 21 genes.

- ATP + acetate ⇌ ADP + acetyl phosphate in the cytosol. Acetate kinase, encoded by (c4530) or (c2838).
- phosphate + acetyl-CoA ⇌ acetyl phosphate + coenzyme A in the cytosol. Phosphate acetyltransferase, encoded by c2840.
- H+ + formate → CO2 + H2 in the cytosol. Formate hydrogenlyase, encoded by (c3283) or (c3284) or (c3282) or (c3279) or (c3280) or (c3281).
- (S)-malate ⇌ H2O + fumarate in the cytosol. Fumarate hydratase class II, encoded by (c2004) or (c5127) or (c2003).
- a menaquinol + fumarate ⇌ a menaquinone + succinate in the cytosol. Fumarate reductase 13 kDa hydrophobic protein, encoded by (c5239) or (c5241) or (c5242) or (c5240).
- (S)-malate + NAD+ ⇌ oxaloacetate + NADH + H+ in the cytosol. NAD-dependent malic enzyme, encoded by (c3991) or (c1912).
- formate + acetyl-CoA ⇌ pyruvate + coenzyme A in the cytosol. Putative conserved protein, encoded by (c4910) or (c4537) or (c0908).